Reactions with no subsystem in Bacteroidales bacterium UBA6360 (part 1 of 2)
Subsystem of 1950683.0 (lanl/friendlyNets), a genome-scale metabolic model of Bacteroidales bacterium UBA6360. It holds 208 reactions and 146 genes.

reaction | equation | compartment | EC | gene rule | PMID
rxn05250_c0: FACOAL160(ISO) | fa6 + ATP + CoA → AMP + fa6coa + PPi | cytosol | 6.2.1.3 | MDA3822228.1 or MDA3822925.1 or MDA3821412.1 | -
rxn10219_c0: isohexadecanoyl-1-acylglycerol-3-phosphate O-acyltransferase | 1-isohexadecanoyl-sn-glycerol 3-phosphate + fa6coa → CoA + H+ + 1,2-diisohexadecanoyl-sn-glycerol 3-phosphate | cytosol | 2.3.1.51 | MDA3823387.1 | -
rxn13783_c0: DNA replication | → DNA replication | cytosol | - | MDA3824259.1 or MDA3823433.1 or (MDA3823328.1 and (MDA3823281.1 or MDA3822759.1) and MDA3823924.1 and (MDA3821937.1 or MDA3822659.1) and (MDA3823050.1 or MDA3821280.1 or MDA3823723.1) and MDA3823414.1 and MDA3821936.1 and MDA3822564.1) | -
bio1: biomass | 0.00280616 Heme + 0.00280616 Siroheme + 0.00280616 Spermidine + 0.0311453 phosphatidylethanolamine dioctadecanoyl + 0.0311453 Phosphatidylglycerol dioctadecanoyl + 0.00280616 Mn2+ + 0.00280616 Co2+ + 0.00280616 Cu2+ + 0.0250106 core oligosaccharide lipid A + 0.00280616 Ca2+ + 0.0311453 Stearoylcardiolipin (B. subtilis) + 0.00280616 Calomide + 0.00280616 Tetrahydrofolate + 0.00280616 Ubiquinone-8 + 0.00280616 Fe2+ + 0.0250106 Peptidoglycan polymer (n subunits) + 0.00280616 Menaquinone 8 + 0.00280616 Riboflavin + 0.00280616 NAD + 40.1102 ATP + 0.219088 L-Glutamate + 0.0908319 UTP + 0.00280616 FMN + 0.00280616 CoA + 0.00280616 Sulfate + 0.427934 L-Alanine + DNA replication + 0.00280616 Zn2+ + 0.211073 L-Threonine + 0.00280616 10-Formyltetrahydrofolate + 0.00280616 Pyridoxal phosphate + 0.00280616 BIOT + 0.00280616 ACP + 0.246697 L-Arginine + 0.00280616 S-Adenosyl-L-methionine + 0.0157642 TTP + Protein biosynthesis + 0.135407 GTP + 0.375389 L-Leucine + 0.00280616 GSH + 0.200831 L-Aspartate + 0.184355 L-Proline + 0.0841036 CTP + 0.00280616 2-Demethylmenaquinone 8 + 0.241799 L-Isoleucine + 0.219088 L-Glutamine + 0.00280616 NADP + 0.00280616 5-Methyltetrahydrofolate + 0.50987 Glycine + 0.154519 L-Phenylalanine + RNA transcription + 0.00280616 Putrescine + 0.0162769 dCTP + 0.200831 L-Asparagine + 0.127801 L-Methionine + 0.00280616 UDP-N-acetylglucosamine + 0.0157642 dATP + 0.00280616 Cl- + 0.352233 L-Valine + 0.0250106 Bactoprenyl diphosphate + 0.120677 L-Tyrosine + 0.0472019 L-Tryptophan + 0.0162769 dGTP + 0.00280616 fe3 + 0.0761465 L-Cysteine + 0.00280616 TPP + 0.0792636 L-Histidine + 35.5403 H2O + 0.00280616 FAD + 0.179456 L-Serine + 0.00280616 K+ + 0.285438 L-Lysine + 0.00280616 Mg → Biomass + 0.00280616 Dimethylbenzimidazole + 0.00280616 apo-ACP + 40 ADP + 40 H+ + 0.4846 PPi + 39.9972 Phosphate + 0.0250106 Peptidoglycan polymer (n-1 subunits) + 0.00280616 Cobinamide | cytosol | - | - | -
rxn10199_c0: Peptidoglycan subunit synthesis | Peptidoglycan polymer (n-1 subunits) + Undecaprenyl-diphospho-N-acetylmuramoyl--N-acetylglucosamine-L-ala-D-glu-meso-2-6-diaminopimeloyl-D-ala-D-ala ⇌ Peptidoglycan polymer (n subunits) + Bactoprenyl diphosphate | cytosol | - | MDA3821344.1 or MDA3822532.1 | -
rxn09023_c0: O16 antigen polymerase (periplasm) | (O16 antigen)x2 undecaprenyl diphosphate + O16 antigen undecaprenyl diphosphate ⇌ Bactoprenyl diphosphate + (O16 antigen)x3 undecaprenyl diphosphate | cytosol | - | MDA3823304.1 | -
rxn09022_c0: O16 antigen polymerase (periplasm) | 2 O16 antigen undecaprenyl diphosphate ⇌ Bactoprenyl diphosphate + (O16 antigen)x2 undecaprenyl diphosphate | cytosol | - | MDA3823304.1 | -
rxn10231_c0: isohexadecanoyl-CDPdiacylglycerol-serine O-phosphatidyltransferase | CDP-1,2-diisohexadecanoylglycerol + L-Serine → Diisohexadecanoylphosphatidylserine + CMP + 2 H+ | cytosol | 2.7.8.8 | MDA3822928.1 | -
rxn12637_c0: aminopeptidase | gly-asp-L + H2O ⇌ Glycine + L-Aspartate | cytosol | 3.4.13.18 | MDA3822198.1 or MDA3822198.1 or MDA3822746.1 or MDA3822632.1 | -
rxn12846_c0: Gly-Phe aminopeptidase | Gly-Phe + H2O ⇌ L-Phenylalanine + Glycine | cytosol | 3.4.11.2 | MDA3822198.1 or MDA3822198.1 or MDA3822746.1 or MDA3822632.1 | -
rxn12641_c0: aminopeptidase | H2O + L-alanylglycine ⇌ L-Alanine + Glycine | cytosol | 3.4.13.18 | MDA3822198.1 or MDA3822198.1 or MDA3822746.1 or MDA3822632.1 | -
rxn12847_c0: Gly-Try aminopeptidase | Gly-Tyr + H2O ⇌ L-Tyrosine + Glycine | cytosol | 3.4.11.2 | MDA3822198.1 or MDA3822198.1 or MDA3822746.1 or MDA3822632.1 | -
rxn12646_c0: aminopeptidase | Gly-Gln + H2O ⇌ Glycine + L-Glutamine | cytosol | 3.4.13.18 | MDA3822198.1 or MDA3822198.1 or MDA3822746.1 or MDA3822632.1 | -
rxn12844_c0: Gly-Cys aminopeptidase | Gly-Cys + H2O ⇌ Glycine + L-Cysteine | cytosol | 3.4.11.2 | MDA3822198.1 or MDA3822198.1 or MDA3822746.1 or MDA3822632.1 | -
rxn12634_c0: methionyl aminopeptidase | gly-glu-L + H2O ⇌ L-Glutamate + Glycine | cytosol | - | MDA3822198.1 or MDA3822198.1 or MDA3822746.1 or MDA3822632.1 | -
rxn12640_c0: methionyl aminopeptidase | H2O + ala-L-glu-L ⇌ L-Glutamate + L-Alanine | cytosol | - | MDA3822198.1 or MDA3822198.1 or MDA3822746.1 or MDA3822632.1 | -
rxn02792_c0: gamma-glutamyltranspeptidase family protein | L-Glutamate + H+ + L-3-Cyanoalanine → gamma-Glutamyl-3-aminopropiononitrile + H2O + CO2 | cytosol | 2.3.2.2 | MDA3821278.1 | -
rxn12644_c0: methionyl aminopeptidase | H2O + ala-L-Thr-L ⇌ L-Threonine + L-Alanine | cytosol | - | MDA3822198.1 or MDA3822198.1 or MDA3822746.1 or MDA3822632.1 | -
rxn12639_c0: aminopeptidase | Ala-Gln + H2O ⇌ L-Alanine + L-Glutamine | cytosol | 3.4.13.18 | MDA3822198.1 or MDA3822198.1 or MDA3822746.1 or MDA3822632.1 | -
rxn12633_c0: aminopeptidase | H2O + ala-L-asp-L ⇌ L-Alanine + L-Aspartate | cytosol | 3.4.13.18 | MDA3822198.1 or MDA3822198.1 or MDA3822746.1 or MDA3822632.1 | -
rxn12642_c0: aminopeptidase | Ala-His + H2O ⇌ L-Alanine + L-Histidine | cytosol | 3.4.13.18 | MDA3822198.1 or MDA3822198.1 or MDA3822746.1 or MDA3822632.1 | -
rxn12636_c0: methionyl aminopeptidase | met-L-ala-L + H2O + H+ ⇌ L-Alanine + L-Methionine | cytosol | - | MDA3822198.1 or MDA3822198.1 or MDA3822746.1 or MDA3822632.1 | -
rxn11251_c0: UDP-N-acetylmuramate-alanine ligase | ATP + L-Alanine + UDP-MurNAc → H2O + ADP + Phosphate + UDP-N-acetylmuramoyl-L-alanine | cytosol | - | - | -
rxn07439_c0: L-methionine:thioredoxin-disulfide S-oxidoreductase [L-methionine (R)-S-oxide-forming] | H2O + L-Methionine + trdox ⇌ L-Methionine (R)-S-oxide + trdrd | cytosol | 1.8.4.14 | MDA3823161.1 | -
rxn05733_c0: O3-acetyl-L-serine:thiosulfate 2-amino-2-carboxyethyltransferase (reducing, L-cysteine-forming) | H2S2O3 + trdrd + O-Acetyl-L-serine → Sulfite + L-Cysteine + trdox + Acetate + H+ | cytosol | 2.5.1.47, 2.5.1.49 | MDA3822926.1 | -
rxn00265_c0: citrate oxaloacetate-lyase (forming acetate from the pro-S carboxymethyl group of citrate) | Citrate ⇌ Acetate + Oxaloacetate | cytosol | 4.1.3.6 | MDA3822834.1 or MDA3822834.1 or MDA3822835.1 | -
rxn07438_c0: peptide-methionine:thioredoxin-disulfide S-oxidoreductase | Peptide-L-methionine + H2O + trdox ⇌ Peptide-L-methionine (R)-S-oxide + trdrd | cytosol | 1.8.4.12 | MDA3821303.1 | -
rxn09296_c0: hydrogen peroxide reductase (thioredoxin) | H2O2 + trdrd → 2 H2O + trdox | cytosol | 1.11.1.- | MDA3822811.1 | -
rxn12635_c0: aminopeptidase | H2O + Gly-Met ⇌ Glycine + L-Methionine | cytosol | 3.4.13.18 | MDA3822198.1 or MDA3822198.1 or MDA3822746.1 or MDA3822632.1 | -
rxn12845_c0: Gly-Leu aminopeptidase | Gly-Leu + H2O ⇌ Glycine + L-Leucine | cytosol | 3.4.11.2 | MDA3822198.1 or MDA3822198.1 or MDA3822746.1 or MDA3822632.1 | -
rxn12645_c0: methionyl aminopeptidase | H2O + gly-asn-L ⇌ Glycine + L-Asparagine | cytosol | - | MDA3822198.1 or MDA3822198.1 or MDA3822746.1 or MDA3822632.1 | -
rxn09240_c0: Sulfate adenyltransferase | GTP + Sulfate + H2O + ATP → GDP + APS + Phosphate + PPi + H+ | cytosol | - | MDA3821987.1 and MDA3821986.1 | -
rxn02898_c0: O-Succinylbenzoyl-CoA 1,4-dihydroxy-2-naphthoate-lyase | Succinylbenzoyl-CoA → CoA + 1-4-Dihydroxy-2-naphthoate | cytosol | 4.1.3.36 | MDA3821460.1 | -
rxn08807_c0: Lysophospholipase L1 (2-acylglycerophosphoethanolamine, n-C16:1) (periplasm) | 1-Acyl-sn-glycero-3-phosphoethanolamine hexadec-9-enoyl + H2O ⇌ Glycerophosphoethanolamine + hexadecenoate + H+ | cytosol | 3.1.1.5 | MDA3824025.1 or MDA3822438.1 | -
rxn08838_c0: Lysophospholipase L2 (2-acylglycerophosphoethanolamine, n-C12:0) | 2-Acyl-sn-glycero-3-phosphoethanolamine dodecanoyl + H2O ⇌ H+ + Glycerophosphoethanolamine + ddca | cytosol | 3.1.1.5 | MDA3824025.1 or MDA3822438.1 | -
rxn08809_c0: Lysophospholipase L1 (2-acylglycerophosphoethanolamine, n-C18:1) (periplasm) | L-2-Lysophosphatidylethanolamine + H2O ⇌ H+ + Glycerophosphoethanolamine + octadecenoate | cytosol | 3.1.1.5 | MDA3824025.1 or MDA3822438.1 | -
rxn08841_c0: Lysophospholipase L2 (2-acylglycerophosphoethanolamine, n-C16:0) | 2-Acyl-sn-glycero-3-phosphoethanolamine (n-C16:0) + H2O ⇌ Palmitate + H+ + Glycerophosphoethanolamine | cytosol | 3.1.1.5 | MDA3824025.1 or MDA3822438.1 | -
rxn08799_c0: Lysophospholipase L1 (2-acylglycerophosphotidate, n-C16:0) (periplasm) | 1-hexadecanoyl-sn-glycerol 3-phosphate + H2O ⇌ 2 H+ + Glycerol-3-phosphate + Palmitate | cytosol | 3.1.1.5 | MDA3824025.1 or MDA3822438.1 | -
rxn08817_c0: Lysophospholipase L2 (2-acylglycerophosphotidate, n-C12:0) | 2-dodecanoyl-sn-glycerol 3-phosphate + H2O ⇌ ddca + 2 H+ + Glycerol-3-phosphate | cytosol | 3.1.1.5 | MDA3824025.1 or MDA3822438.1 | -
rxn08796_c0: Lysophospholipase L1 (2-acylglycerophosphotidate, n-C12:0) (periplasm) | 1-dodecanoyl-sn-glycerol 3-phosphate + H2O ⇌ H+ + Glycerol-3-phosphate + ddca | cytosol | 3.1.1.5 | MDA3824025.1 or MDA3822438.1 | -
rxn08823_c0: Lysophospholipase L2 (2-acylglycerophosphotidate, n-C18:1) | 2-octadec-11-enoyl-sn-glycerol 3-phosphate + H2O ⇌ octadecenoate + 2 H+ + Glycerol-3-phosphate | cytosol | 3.1.1.5 | MDA3824025.1 or MDA3822438.1 | -
rxn08802_c0: Lysophospholipase L1 (2-acylglycerophosphotidate, n-C18:1) (periplasm) | 1-octadec-11-enoyl-sn-glycerol 3-phosphate + H2O ⇌ 2 H+ + Glycerol-3-phosphate + octadecenoate | cytosol | 3.1.1.5 | MDA3824025.1 or MDA3822438.1 | -
rxn08822_c0: Lysophospholipase L2 (2-acylglycerophosphotidate, n-C18:0) | 2-octadecanoyl-sn-glycerol 3-phosphate + H2O ⇌ ocdca + 2 H+ + Glycerol-3-phosphate | cytosol | 3.1.1.5 | MDA3824025.1 or MDA3822438.1 | -
rxn08801_c0: Lysophospholipase L1 (2-acylglycerophosphotidate, n-C18:0) (periplasm) | H2O + 1-octadecanoyl-sn-glycerol 3-phosphate ⇌ H+ + Glycerol-3-phosphate + ocdca | cytosol | 3.1.1.5 | MDA3824025.1 or MDA3822438.1 | -
rxn08821_c0: Lysophospholipase L2 (2-acylglycerophosphotidate, n-C16:1) | 2-hexadec-9-enoyl-sn-glycerol 3-phosphate + H2O ⇌ 2 H+ + Glycerol-3-phosphate + hexadecenoate | cytosol | 3.1.1.5 | MDA3824025.1 or MDA3822438.1 | -
rxn08557_c0: glycerol-3-phosphate dehydrogenase (menaquinone-8) | Glycerol-3-phosphate + Menaquinone 8 → Glycerone-phosphate + Menaquinol 8 | cytosol | 1.1.99.5 | MDA3821219.1 | -
rxn00743_c0: Glycerone phosphate phosphohydrolase (alkaline optimum) | H2O + Glycerone-phosphate → Glycerone + Phosphate | cytosol | 3.1.3.1, 3.1.3.2 | MDA3821247.1 or MDA3823014.1 | -
rxn08820_c0: Lysophospholipase L2 (2-acylglycerophosphotidate, n-C16:0) | 2-hexadecanoyl-sn-glycerol 3-phosphate + H2O ⇌ 2 H+ + Glycerol-3-phosphate + Palmitate | cytosol | 3.1.1.5 | MDA3824025.1 or MDA3822438.1 | -
rxn08818_c0: Lysophospholipase L2 (2-acylglycerophosphotidate, n-C14:0) | 2-tetradecanoyl-sn-glycerol 3-phosphate + H2O ⇌ 2 H+ + Glycerol-3-phosphate + Myristic acid | cytosol | 3.1.1.5 | MDA3824025.1 or MDA3822438.1 | -
rxn08800_c0: Lysophospholipase L1 (2-acylglycerophosphotidate, n-C16:1) (periplasm) | H2O + 1-hexadec-9-enoyl-sn-glycerol 3-phosphate ⇌ 2 H+ + Glycerol-3-phosphate + hexadecenoate | cytosol | 3.1.1.5 | MDA3824025.1 or MDA3822438.1 | -
rxn08797_c0: Lysophospholipase L1 (2-acylglycerophosphotidate, n-C14:0) (periplasm) | H2O + 1-tetradecanoyl-sn-glycerol 3-phosphate ⇌ H+ + Glycerol-3-phosphate + Myristic acid | cytosol | 3.1.1.5 | MDA3824025.1 or MDA3822438.1 | -
rxn08839_c0: Lysophospholipase L2 (2-acylglycerophosphoethanolamine, n-C14:0) | 2-Acyl-sn-glycero-3-phosphoethanolamine tetradecanoyl + H2O ⇌ Myristic acid + H+ + Glycerophosphoethanolamine | cytosol | 3.1.1.5 | MDA3824025.1 or MDA3822438.1 | -
rxn08844_c0: Lysophospholipase L2 (2-acylglycerophosphoethanolamine, n-C18:1) | 2-Acyl-sn-glycero-3-phosphoethanolamine octadec-11-enoyl + H2O ⇌ H+ + Glycerophosphoethanolamine + octadecenoate | cytosol | 3.1.1.5 | MDA3824025.1 or MDA3822438.1 | -
rxn08843_c0: Lysophospholipase L2 (2-acylglycerophosphoethanolamine, n-C18:0) | 2-Acyl-sn-glycero-3-phosphoethanolamine (n-C18:0) + H2O ⇌ H+ + Glycerophosphoethanolamine + ocdca | cytosol | 3.1.1.5 | MDA3824025.1 or MDA3822438.1 | -
rxn08804_c0: Lysophospholipase L1 (2-acylglycerophosphoethanolamine, n-C14:0) (periplasm) | 1-Acyl-sn-glycero-3-phosphoethanolamine tetradecanoyl + H2O ⇌ H+ + Glycerophosphoethanolamine + Myristic acid | cytosol | 3.1.1.5 | MDA3824025.1 or MDA3822438.1 | -
rxn08803_c0: Lysophospholipase L1 (2-acylglycerophosphoethanolamine, n-C12:0) (periplasm) | 1-Acyl-sn-glycero-3-phosphoethanolamine dodecanoyl + H2O ⇌ H+ + Glycerophosphoethanolamine + ddca | cytosol | 3.1.1.5 | MDA3824025.1 or MDA3822438.1 | -
rxn08806_c0: Lysophospholipase L1 (2-acylglycerophosphoethanolamine, n-C16:0) (periplasm) | 1-Acyl-sn-glycero-3-phosphoethanolamine hexadecanoyl + H2O ⇌ H+ + Palmitate + Glycerophosphoethanolamine | cytosol | 3.1.1.5 | MDA3824025.1 or MDA3822438.1 | -
rxn08813_c0: Lysophospholipase L1 (2-acylglycerophosphoglycerol, n-C16:0) (periplasm) | 1-Acyl-sn-glycero-3-phosphoglycerol hexadecanoyl + H2O ⇌ H+ + Palmitate + Glycerophosphoglycerol | cytosol | 3.1.1.5 | MDA3824025.1 or MDA3822438.1 | -
rxn08848_c0: Lysophospholipase L2 (2-acylglycerophosphoglycerol, n-C16:0) | 2-Acyl-sn-glycero-3-phosphoglycerol hexadecanoyl + H2O ⇌ H+ + Palmitate + Glycerophosphoglycerol | cytosol | 3.1.1.5 | MDA3824025.1 or MDA3822438.1 | -
rxn08814_c0: Lysophospholipase L1 (2-acylglycerophosphoglycerol, n-C16:1) (periplasm) | 1-Acyl-sn-glycero-3-phosphoglycerol hexadec-9-enoyl + H2O ⇌ Glycerophosphoglycerol + H+ + hexadecenoate | cytosol | 3.1.1.5 | MDA3824025.1 or MDA3822438.1 | -
rxn08845_c0: Lysophospholipase L2 (2-acylglycerophosphoglycerol, n-C12:0) | 2-Acyl-sn-glycero-3-phosphoglycerol dodecanoyl + H2O ⇌ H+ + ddca + Glycerophosphoglycerol | cytosol | 3.1.1.5 | MDA3824025.1 or MDA3822438.1 | -
rxn08810_c0: Lysophospholipase L1 (2-acylglycerophosphoglycerol, n-C12:0) (periplasm) | 1-Acyl-sn-glycero-3-phosphoglycerol dodecanoyl + H2O ⇌ H+ + ddca + Glycerophosphoglycerol | cytosol | 3.1.1.5 | MDA3824025.1 or MDA3822438.1 | -
rxn08815_c0: Lysophospholipase L1 (2-acylglycerophosphoglycerol, n-C18:0) (periplasm) | 1-Acyl-sn-glycero-3-phosphoglycerol octadecanoyl + H2O ⇌ H+ + ocdca + Glycerophosphoglycerol | cytosol | 3.1.1.5 | MDA3824025.1 or MDA3822438.1 | -
rxn08850_c0: Lysophospholipase L2 (2-acylglycerophosphoglycerol, n-C18:0) | 2-Acyl-sn-glycero-3-phosphoglycerol octadecanoyl + H2O ⇌ H+ + ocdca + Glycerophosphoglycerol | cytosol | 3.1.1.5 | MDA3824025.1 or MDA3822438.1 | -
rxn08812_c0: Lysophospholipase L1 (2-acylglycerophosphoglycerol, n-C14:1) (periplasm) | 1-Acyl-sn-glycero-3-phosphoglycerol tetradec-7-enoyl + H2O ⇌ H+ + Glycerophosphoglycerol + tetradecenoate | cytosol | 3.1.1.5 | MDA3824025.1 or MDA3822438.1 | -
rxn08846_c0: Lysophospholipase L2 (2-acylglycerophosphoglycerol, n-C14:0) | 2-Acyl-sn-glycero-3-phosphoglycerol tetradecanoyl + H2O ⇌ H+ + Glycerophosphoglycerol + Myristic acid | cytosol | 3.1.1.5 | MDA3824025.1 or MDA3822438.1 | -
rxn08851_c0: Lysophospholipase L2 (2-acylglycerophosphoglycerol, n-C18:1) | 2-Acyl-sn-glycero-3-phosphoglycerol octadec-11-enoyl + H2O ⇌ H+ + Glycerophosphoglycerol + octadecenoate | cytosol | 3.1.1.5 | MDA3824025.1 or MDA3822438.1 | -
rxn08811_c0: Lysophospholipase L1 (2-acylglycerophosphoglycerol, n-C14:0) (periplasm) | 1-Acyl-sn-glycero-3-phosphoglycerol tetradecanoyl + H2O ⇌ H+ + Glycerophosphoglycerol + Myristic acid | cytosol | 3.1.1.5 | MDA3824025.1 or MDA3822438.1 | -
rxn08816_c0: Lysophospholipase L1 (2-acylglycerophosphoglycerol, n-C18:1) (periplasm) | 1-Acyl-sn-glycero-3-phosphoglycerol octadec-11-enoyl + H2O ⇌ H+ + Glycerophosphoglycerol + octadecenoate | cytosol | 3.1.1.5 | MDA3824025.1 or MDA3822438.1 | -
rxn08849_c0: Lysophospholipase L2 (2-acylglycerophosphoglycerol, n-C16:1) | 2-Acyl-sn-glycero-3-phosphoglycerol hexadec-9-enoyl + H2O ⇌ H+ + Glycerophosphoglycerol + hexadecenoate | cytosol | 3.1.1.5 | MDA3824025.1 or MDA3822438.1 | -
rxn09450_c0: fatty-acid--CoA ligase (hexadecenoate), peroxisomal | ATP + CoA + hexadecenoate → Hexadecenoyl-CoA + PPi + AMP | cytosol | - | MDA3822228.1 or MDA3822925.1 or MDA3821412.1 | -
rxn08842_c0: Lysophospholipase L2 (2-acylglycerophosphoethanolamine, n-C16:1) | 2-Acyl-sn-glycero-3-phosphoethanolamine hexadec-9-enoyl + H2O ⇌ H+ + Glycerophosphoethanolamine + hexadecenoate | cytosol | 3.1.1.5 | MDA3824025.1 or MDA3822438.1 | -
rxn08805_c0: Lysophospholipase L1 (2-acylglycerophosphoethanolamine, n-C14:1) (periplasm) | 1-Acyl-sn-glycero-3-phosphoethanolamine tetradec-7-enoyl + H2O ⇌ H+ + Glycerophosphoethanolamine + tetradecenoate | cytosol | 3.1.1.5 | MDA3824025.1 or MDA3822438.1 | -
rxn09448_c0: fatty-acid--CoA ligase (octadecenoate) | ATP + CoA + octadecenoate → Octadecenoyl-CoA + PPi + AMP | cytosol | - | MDA3822228.1 or MDA3822925.1 or MDA3821412.1 | -
rxn00816_c0: Lactose galactohydrolase | LACT + H2O ⇌ Galactose + D-Glucose | cytosol | 3.2.1.108, 3.2.1.23 | MDA3823701.1 or MDA3822768.1 or MDA3823033.1 or MDA3822141.1 or MDA3821233.1 or MDA3822884.1 or MDA3821268.1 or MDA3821312.1 or MDA3824072.1 or MDA3821142.1 or MDA3824111.1 or MDA3824063.1 or MDA3821190.1 or MDA3821489.1 | -
rxn08934_c0: Maltodextrin glucosidase (maltopentaose) | Maltopentaose + H2O ⇌ Maltotetraose + D-Glucose | cytosol | - | MDA3822001.1 or MDA3824023.1 or MDA3821205.1 | -
rxn08935_c0: Maltodextrin glucosidase (maltohexaose) | H2O + Maltohexaose ⇌ D-Glucose + Maltopentaose | cytosol | - | MDA3822001.1 or MDA3824023.1 or MDA3821205.1 | -
rxn08129_c0: Amylomaltase (maltohexaose) | Maltose + Maltohexaose ⇌ Maltoheptaose + D-Glucose | cytosol | 2.4.1.25 | MDA3824108.1 | -
rxn08941_c0: Maltodextrin phosphorylase (maltopentaose) | Phosphate + Maltopentaose ⇌ Glucose-1-phosphate + Maltotetraose | cytosol | - | MDA3824313.1 or MDA3822625.1 or MDA3823230.1 | -
rxn05740_c0: 1,4-alpha-glucan-branching enzyme | Glycogen + Phosphate ⇌ glycogen(n-1) + Glucose-1-phosphate | cytosol | - | MDA3824313.1 or MDA3822625.1 or MDA3823230.1 | -
rxn08942_c0: Maltodextrin phosphorylase (maltohexaose) | Phosphate + Maltohexaose ⇌ Glucose-1-phosphate + Maltopentaose | cytosol | - | MDA3824313.1 or MDA3822625.1 or MDA3823230.1 | -
rxn10228_c0: isotetradecanoyl-CDPdiacylglycerol-serine O-phosphatidyltransferase | CDP-1,2-diisotetradecanoylglycerol + L-Serine → Diisotetradecanoylphosphatidylserine + CMP + 2 H+ | cytosol | 2.7.8.8 | MDA3822928.1 | -
rxn08296_c0: diacylglycerol kinase (n-C14:1) | 1,2-Diacyl-sn-glycerol ditetradec-7-enoyl + ATP → 1,2-ditetradec-7-enoyl-sn-glycerol 3-phosphate + ADP | cytosol | 2.7.1.107 | MDA3823043.1 | -
rxn10254_c0: anteisoheptadecanoyl-Diacylglycerol kinase | 1,2-Dianteisoheptadecanoyl-sn-glycerol + ATP ⇌ 1,2-dianteisoheptadecanoyl-sn-glycerol 3-phosphate + ADP | cytosol | 2.7.1.107 | MDA3823043.1 | -
rxn05386_c0: 5-methyl-3-hydroxy-hexanoyl-ACP hydro-lyase | 5-methyl-3-hydroxy-hexanoyl-ACP ⇌ 5-methyl-trans-hex-2-enoyl-ACP + H2O | cytosol | 4.2.1.0 | MDA3822730.1 or MDA3821339.1 | -
rxn09206_c0: Phosphatidylserine syntase (n-C14:0) | CDP-1,2-ditetradecanoylglycerol + L-Serine → phosphatidylserine ditetradecanoyl + CMP + 2 H+ | cytosol | 2.7.8.8 | MDA3822928.1 | -
rxn09209_c0: Phosphatidylserine syntase (n-C16:1) | CDP-1,2-dihexadec-9-enoylglycerol + L-Serine → phosphatidylserine dihexadec-9-enoyl + CMP + 2 H+ | cytosol | 2.7.8.8 | MDA3822928.1 | -
rxn08971_c0: NADH dehydrogenase (menaquinone-8 & 0 protons) | Menaquinone 8 + NADH + H+ → Menaquinol 8 + NAD | cytosol | 1.6.5.3 | MDA3823234.1 | -
rxn05390_c0: 7-methyl-3-hydroxy-octanoyl-ACP hydro-lyase | 7-methyl-3-hydroxy-octanoyl-ACP ⇌ 7-methyl-trans-oct-2-enoyl-ACP + H2O | cytosol | 4.2.1.0 | MDA3822730.1 or MDA3821339.1 | -
rxn08336_c0: dihydroorotic acid (menaquinone-8) | S-Dihydroorotate + Menaquinone 8 → Orotate + Menaquinol 8 | cytosol | 1.3.3.1 | MDA3823057.1 | -
rxn10230_c0: anteisopentadecanoyl-CDPdiacylglycerol-serine O-phosphatidyltransferase | CDP-1,2-dianteisopentadecanoylglycerol + L-Serine → Dianteisopentadecanoylphosphatidylserine + CMP + 2 H+ | cytosol | 2.7.8.8 | MDA3822928.1 | -
rxn10060_c0: NAD kinase (dTTP) | TTP + NAD → dTDP + NADP + H+ | cytosol | 2.7.1.23 | MDA3822963.1 | -
rxn12638_c0: methionyl aminopeptidase | gly-pro-L + H2O → L-Proline + Glycine | cytosol | - | MDA3822198.1 or MDA3822198.1 or MDA3822746.1 or MDA3822632.1 | -
rxn05248_c0: FACOAL150(anteiso) | fa4 + ATP + CoA → fa4coa + PPi + AMP | cytosol | 6.2.1.3 | MDA3822228.1 or MDA3822925.1 or MDA3821412.1 | -
rxn10218_c0: anteisopentadecanoyl-1-acylglycerol-3-phosphate O-acyltransferase | 1-anteisopentadecanoyl-sn-glycerol 3-phosphate + fa4coa → CoA + H+ + 1,2-dianteisopentadecanoyl-sn-glycerol 3-phosphate | cytosol | 2.3.1.51 | MDA3823387.1 | -
rxn10257_c0: anteisopentadecanoyl-Diacylglycerol kinase | 1,2-Dianteisopentadecanoyl-sn-glycerol + ATP ⇌ 1,2-dianteisopentadecanoyl-sn-glycerol 3-phosphate + ADP | cytosol | 2.7.1.107 | MDA3823043.1 | -
rxn08792_c0: lactate oxidation | L-Lactate + Ubiquinone-8 → Pyruvate + Ubiquinol-8 | cytosol | 1.1.2.3 | MDA3822719.1 | -
rxn00460_c0: UTP:pyruvate 2-O-phosphotransferase | UTP + Pyruvate → UDP + Phosphoenolpyruvate + H+ | cytosol | 2.7.1.40 | MDA3821695.1 | -
rxn05938_c0: pyruvate ferredoxin oxidoreductase | Reducedferredoxin + CO2 + Acetyl-CoA + H+ ⇌ Oxidizedferredoxin + CoA + Pyruvate | cytosol | 1.2.7.1 | MDA3822328.1 or MDA3822325.1 or MDA3823069.1 or MDA3823257.1 or MDA3822326.1 | -